Glycine, serine and threonine metabolism in Anabaena cylindrica (strain ATCC 27899 / PCC 7122)
Subsystem of Path2Models BMID000000142405, a genome-scale metabolic model of Anabaena cylindrica (strain ATCC 27899 / PCC 7122). It holds 23 reactions and 23 genes.
The model assigns no subsystems; reactions are grouped by the KEGG pathway of their KEGG reaction, so a group may be only a fragment of its pathway. Arrows are two-way because the pipeline did not curate directions.

reaction | equation | compartment | EC | gene rule | PMID
3-Phospho-D-glycerate:NAD+ 2-oxidoreductase | H(+) + NADH(2-) + 3-phospho-hydroxypyruvate <=> 3-phospho-D-glycerate + NAD(+) | intracellular | 1.1.1.95 | Anacy_0025 | -
2-Phospho-D-glycerate 2,3-phosphomutase | 3-phospho-D-glycerate <=> 2-phospho-D-glycerate | intracellular | 5.4.2.1, 5.4.2.4 | Anacy_0850 or Anacy_3114 or Anacy_4155 or Anacy_4559 | -
ATP:(R)-glycerate 3-phosphotransferase | H(+) + 3-phospho-D-glycerate + ADP <=> D-glycerate + ATP | intracellular | 2.7.1.31 | Anacy_3346 | -
L-Homoserine:NAD+ oxidoreductase | H(+) + NADH(2-) + L-aspartate 4-semialdehyde <=> L-homoserine zwitterion + NAD(+) | intracellular | 1.1.1.3 | Anacy_2368 | -
ATP:L-homoserine O-phosphotransferase | H(+) + O-phosphonato-L-homoserine(2-) + ADP <=> ATP + L-homoserine zwitterion | intracellular | 2.7.1.39 | Anacy_4031 | -
L-homoserine:NADP+ oxidoreductase | H(+) + L-aspartate 4-semialdehyde + NADPH <=> L-homoserine zwitterion + NADP(+) | intracellular | 1.1.1.3 | Anacy_2368 | -
L-Aspartate-4-semialdehyde:NADP+ oxidoreductase (phosphorylating) | H(+) + 4-phosphonato-L-aspartic acid(2-) + NADPH <=> L-aspartate 4-semialdehyde + NADP(+) + phosphate | intracellular | 1.2.1.11 | Anacy_5577 | -
dihydrolipoylprotein:NAD+ oxidoreductase | H(+) + NADH(2-) + lipoylprotein <=> dihydrolipoylprotein + NAD(+) | intracellular | 1.8.1.4 | Anacy_3581 | -
S-aminomethyldihydrolipoylprotein:(6S)-tetrahydrofolate aminomethyltransferase (ammonia-forming) | NH4(+) + dihydrolipoylprotein + (6R)-5,10-methylenetetrahydrofolate <=> (6S)-5,6,7,8-tetrahydrofolate + S(8)-aminomethyldihydrolipoylprotein | intracellular | 2.1.2.10 | Anacy_0772 or Anacy_3798 | -
glycine:lipoylprotein oxidoreductase (decarboxylating and acceptor-aminomethylating) | CO(2) + S(8)-aminomethyldihydrolipoylprotein <=> glycine + lipoylprotein | intracellular | 1.4.4.2 | Anacy_0638 | -
L-Serine:glyoxylate aminotransferase | L-serine + glyoxylate <=> glycine + 3-hydroxypyruvate | intracellular | 2.6.1.45 | Anacy_4554 or Anacy_3798 | -
5,10-Methylenetetrahydrofolate:glycine hydroxymethyltransferase | (6R)-5,10-methylenetetrahydrofolate + H2O + glycine <=> L-serine + (6S)-5,6,7,8-tetrahydrofolate | intracellular | 2.1.2.1 | Anacy_3798 or Anacy_0772 | -
L-Serine:pyruvate aminotransferase | pyruvate + L-serine <=> L-alanine zwitterion + 3-hydroxypyruvate | intracellular | 2.6.1.51 | Anacy_4554 | -
L-serine ammonia-lyase | NH4(+) + pyruvate <=> L-serine | intracellular | 4.2.1.13, 4.3.1.15, 4.3.1.17, 4.3.1.19 | Anacy_1260 or Anacy_5263 | -
L-serine hydro-lyase [adding 1-C-(indol-3-yl)glycerol 3-phosphate; L-tryptophan and glyceraldehyde-3-phosphate-forming] | H2O + D-glyceraldehyde 3-phosphate + L-tryptophan zwitterion <=> L-serine + (1S,2R)-1-C-(indol-3-yl)glycerol 3-phosphate(2-) | intracellular | 4.2.1.20 | Anacy_0333 or Anacy_4144 | -
Glycine:2-oxoglutarate aminotransferase | 2-oxoglutarate + glycine <=> glyoxylate + L-glutamate | intracellular | 2.6.1.4, 2.6.1.44 | Anacy_4554 | -
Glycine:ferricytochrome-c oxidoreductase (deaminating) | H2O + 2 ferricytochrome c + glycine <=> 2 H(+) + NH4(+) + 2 ferrocytochrome c + glyoxylate | intracellular | 1.4.2.1 | Anacy_4554 | -
glycine:oxygen oxidoreductase (deaminating) | H2O + glycine + dioxygen <=> NH4(+) + hydrogen peroxide + glyoxylate | intracellular | 1.4.3.19, 1.4.3.3 | Anacy_4554 | -
L-threonine ammonia-lyase (2-oxobutanoate-forming) | NH4(+) + 2-oxobutanoate <=> L-threonine zwitterion | intracellular | 4.3.1.19 | Anacy_1260 or Anacy_5263 | -
O-phospho-L-homoserine phosphate-lyase (adding water;L-threonine-forming) | O-phosphonato-L-homoserine(2-) + H2O <=> L-threonine zwitterion + phosphate | intracellular | 4.2.3.1, 4.2.99.2 | Anacy_2253 or Anacy_5356 | -
aminoacetone:oxygen oxidoreductase(deaminating) | NH4(+) + hydrogen peroxide + methylglyoxal <=> ammonioacetone + H2O + dioxygen | intracellular | 1.4.3.21, 1.4.3.4 | Anacy_5055 | -
ATP:L-aspartate 4-phosphotransferase | ATP + L-aspartate(1-) <=> 4-phosphonato-L-aspartic acid(2-) + ADP | intracellular | 2.7.2.4 | Anacy_3140 | -
Trimethylaminoacetate:L-homosysteine S-methyltransferase | homocysteine zwitterion + betaine <=> N,N-dimethylglycine zwitterion + L-methionine zwitterion | intracellular | 2.1.1.5 | Anacy_2683 | -

Genes: Anacy_0850, Anacy_3114, Anacy_4155, Anacy_4559, Anacy_3346, Anacy_4554, Anacy_3798, Anacy_0025, Anacy_3140, Anacy_0772, Anacy_1260, Anacy_5263, Anacy_2253, Anacy_5356, Anacy_5577, Anacy_4031, Anacy_0638, Anacy_2368, Anacy_5055, Anacy_3581, Anacy_0333, Anacy_4144, Anacy_2683